One subsystem of Lactobacillus casei strain 844_LCAS (Tjmoutinho/Lactobacillus), a genome-scale metabolic model of Lacticaseibacillus casei: 6 reactions and 1 gene.
The model file names no subsystems; reactions are grouped by the subsystem or pathway that their identifiers have in BiGG, VMH, KEGG or MetaCyc, so a group may be only a fragment of its pathway.

reaction | equation | compartment | EC | gene rule | PMID
hydroxycinnamoyl-CoA:anthocyanidin 3,5-diglucoside 5-O-glucoside-6'''-O-hydroxycinnamoyltransferase | 4-Coumaroyl-CoA + Pelargonin <-> CoA + Pelargonidin 3-O-beta-D-glucoside 5-O-(6-coumaroyl-beta-D-glucoside) | cytosol | 2.3.1.153 | 1582__SBML_DOTSBML_DOT__peg.1121 | -
hydroxycinnamoyl-CoA:anthocyanidin 3,5-diglucoside 5-O-glucoside-6'''-O-hydroxycinnamoyltransferase | Caffeoyl-CoA + Cyanin <-> CoA + Cyanidin 3-glucoside 5-caffeoylglucoside | cytosol | 2.3.1.153 | 1582__SBML_DOTSBML_DOT__peg.1121 | -
hydroxycinnamoyl-CoA:anthocyanidin 3,5-diglucoside 5-O-glucoside-6'''-O-hydroxycinnamoyltransferase | Caffeoyl-CoA + Delphin <-> CoA + Delphinidin 3-glucoside 5-caffoyl-glucoside | cytosol | 2.3.1.153 | 1582__SBML_DOTSBML_DOT__peg.1121 | -
hydroxycinnamoyl-CoA:anthocyanidin 3,5-diglucoside 5-O-glucoside-6'''-O-hydroxycinnamoyltransferase | 4-Coumaroyl-CoA + Delphin <-> CoA + Delphinidin 3-O-beta-D-glucoside 5-O-(6-coumaroyl-beta-D-glucoside) | cytosol | 2.3.1.153 | 1582__SBML_DOTSBML_DOT__peg.1121 | -
hydroxycinnamoyl-CoA:anthocyanidin 3,5-diglucoside 5-O-glucoside-6'''-O-hydroxycinnamoyltransferase | Caffeoyl-CoA + Pelargonin <-> CoA + Pelargonidin 3-glucoside 5-caffeoylglucoside | cytosol | 2.3.1.153 | 1582__SBML_DOTSBML_DOT__peg.1121 | -
hydroxycinnamoyl-CoA:anthocyanidin 3,5-diglucoside 5-O-glucoside-6'''-O-hydroxycinnamoyltransferase | 4-Coumaroyl-CoA + Cyanin <-> CoA + Cyanidin 3-O-beta-D-glucoside 5-O-(6-coumaroyl-beta-D-glucoside) | cytosol | 2.3.1.153 | 1582__SBML_DOTSBML_DOT__peg.1121 | -

Subsystem: Anthocyanin biosynthesis